Lactobacillus gallinarum strain An101 (Tjmoutinho/Lactobacillus): Porphyrin and chlorophyll metabolism
Organism: Lactobacillus gallinarum
24 reactions and 1 gene.
The model file names no subsystems; reactions are grouped by the subsystem or pathway that their identifiers have in BiGG, VMH, KEGG or MetaCyc, so a group may be only a fragment of its pathway.

1. L-Glutamate:tRNA(Glu) ligase (AMP-forming) (rxn06937_c), EC 6.1.1.17, 6.1.1.24
   ATP + L-Glutamate + tRNA-Glu → PPi + AMP + H+ + L-Glutamyl-tRNA-Glu  (cytosol)
   Genes: 52242_._8_._peg_._1455

2. cobyrinate:L-glutamine amido-ligase (ADP-forming) (rxn06979_c), EC 6.3.5.11
   2 ADP + 2 Phosphate + 2 L-Glutamate + 2 H+ + Cob(II)yrinate diamide → 2 H2O + 2 ATP + 2 L-Glutamine + Cobyrinate  (cytosol)

3. precorrin-8X methylmutase (rxn04052_c), EC 5.4.1.2, 5.4.99.60
   Cobyrinate → 2 H+ + Cobalt-precorrin 8  (cytosol)

4. sirohydrochlorin cobalt-lyase (rxn04045_c), EC 4.99.1.3
   2 H+ + Cobalt-precorrin 2 → Co2+ + Sirohydrochlorin  (cytosol)

5. S-Adenosyl-L-methionine:uroporphyrin-III C-methyltransferase (rxn02056_c), EC 4.99.1.4
   Sirohydrochlorin + Fe2+ → 2 H+ + Siroheme  (cytosol)

6. protoheme ferro-lyase (protoporphyrin-forming) (rxn00224_c), EC 4.99.1.1
   Heme + 2 H+ → Protoporphyrin + Fe2+  (cytosol)

7. Protoporphyrinogen-IX:oxygen oxidoreductase (rxn02304_c), EC 1.3.3.4
   6 H2O + 2 Protoporphyrin → 3 O2 + 2 ProtoporphyrinogenIX  (cytosol)

8. Coproporphyrinogen:oxygen oxidoreductase(decarboxylating) (rxn02303_c), EC 1.3.3.3
   2 H2O + 2 CO2 + ProtoporphyrinogenIX → O2 + 2 H+ + CoproporphyrinogenIII  (cytosol)

9. Uroporphyrinogen-III carboxy-lyase (rxn02288_c), EC 4.1.1.37
   4 CO2 + CoproporphyrinogenIII → 4 H+ + UroporphyrinogenIII  (cytosol)

10. S-Adenosyl-L-methionine:uroporphyrin-III C-methyltransferase (rxn02287_c), EC 2.1.1.107
   2 S-Adenosyl-L-methionine + UroporphyrinogenIII → 2 S-Adenosyl-homocysteine + H+ + Precorrin 2  (cytosol)

11. cobalt-precorrin-4 methyltransferase (rxn04048_c), EC 2.1.1.133
   S-Adenosyl-homocysteine + H+ + Cobalt-precorrin 5 → S-Adenosyl-L-methionine + Cobalt-precorrin 4  (cytosol)

12. precorrin-3B C17-methyltransferase (rxn04047_c), EC 2.1.1.131
   S-Adenosyl-homocysteine + Cobalt-precorrin 4 → S-Adenosyl-L-methionine + Cobalt-precorrin 3  (cytosol)

13. S-Adenosyl-L-methionine:uroporphyrin-III C-methyltransferase (rxn02774_c), EC 1.3.1.76
   NAD + Precorrin 2 → NADH + 2 H+ + Sirohydrochlorin  (cytosol)

14. precorrin-6A reductase (rxn04050_c), EC 1.3.1.54
   NADP + Cobalt-precorrin 6B → NADPH + H+ + Cobalt-precorrin 6  (cytosol)

15. Nicotinate-nucleotide:dimethylbenzimidazole phospho-D-ribosyltransferase (rxn02897_c), EC 2.4.2.21
   Nicotinate ribonucleotide + Dimethylbenzimidazole → H+ + Niacin + alpha-Ribazole 5'-phosphate  (cytosol)

16. alpha-ribazole 5-phosphate phosphatase (rxn03150_c), EC 3.1.3.73
   H2O + alpha-Ribazole 5'-phosphate → Phosphate + alpha-Ribazole  (cytosol)

17. Adenosylcobalamin 5'-phosphate synthase (rxn03538_c), EC 2.7.8.26
   alpha-Ribazole + Adenosylcobinamide-GDP → H+ + GMP + Calomide  (cytosol)

18. ATP:cobinamide Cobeta-adenosyltransferase (rxn05029_c), EC 2.5.1.17
   ATP + H+ + Cobinamide → Triphosphate + Adenosyl cobinamide  (cytosol)

19. ATP:cob(I)yrinic acid-a,c-diamide Cobeta-adenosyltransferase (rxn03535_c), EC 2.5.1.17
   Triphosphate + Adenosyl cobyrinate diamide → ATP + H+ + Cob(I)yrinate diamide  (cytosol)

20. Adenosyl cobinamide kinase (rxn03536_c), EC 2.7.1.156
   ATP + Adenosyl cobinamide → ADP + H+ + Adenosyl cobinamide phosphate  (cytosol)

21. Adenosyl cobinamide phosphate guanyltransferase (rxn03537_c), EC 2.7.7.62
   GTP + Adenosyl cobinamide phosphate → PPi + H+ + Adenosylcobinamide-GDP  (cytosol)

22. adenosylcobyric acid:(R)-1-aminopropan-2-ol ligase (ADP-forming) (rxn05054_c), EC 6.3.1.10
   ADP + Phosphate + H+ + Adenosyl cobinamide → ATP + 1-Aminopropan-2-ol + Adenosylcobyric acid  (cytosol)

23. adenosylcobyric acid synthase (glutamine-hydrolysing) (rxn03540_c), EC 6.3.5.10
   4 ADP + 4 Phosphate + 4 L-Glutamate + 4 H+ + Adenosylcobyric acid → 4 H2O + 4 ATP + 4 L-Glutamine + Adenosyl cobyrinate diamide  (cytosol)

24. Fe(II):oxygen oxidoreductase (rxn00056_c), EC 1.16.3.1
   2 H2O + 4 fe3 → O2 + 4 H+ + 4 Fe2+  (cytosol)